Path2Models BMID000000142773: Arginine and proline metabolism
Organism: Nostoc sp. PCC 7107
34 reactions and 26 genes.
The model assigns no subsystems; reactions are grouped by the KEGG pathway of their KEGG reaction, so a group may be only a fragment of its pathway. Arrows are two-way because the pipeline did not curate directions.

1. 2-(Nomega-L-arginino)succinate arginine-lyase (fumarate-forming) (MNXR782_i), EC 4.3.2.1
   L-argininium(1+) + fumarate(2-) <-> (N(omega)-L-arginino)succinate(1-)  (intracellular)
   Genes: Nos7107_3996

2. L-Citrulline:L-aspartate ligase (AMP-forming) (MNXR783_i), EC 6.3.4.5
   H(+) + diphosphate(3-) + AMP + (N(omega)-L-arginino)succinate(1-) <-> L-citrulline zwitterion + ATP + L-aspartate(1-)  (intracellular)
   Genes: Nos7107_5049

3. Carbamoyl-phosphate:L-ornithine carbamoyltransferase (MNXR3940_i), EC 2.1.3.3
   H(+) + L-citrulline zwitterion + phosphate <-> L-ornithinium(1+) + carbamoyl phosphate(2-)  (intracellular)
   Genes: Nos7107_4707

4. N2-Acetyl-L-ornithine:L-glutamate N-acetyltransferase (MNXR33559_i), EC 2.3.1.35
   L-ornithinium(1+) + N-acetyl-L-glutamate(2-) <-> N(2)-acetyl-L-ornithine zwitterion + L-glutamate  (intracellular)
   Genes: Nos7107_1967

5. N2-Acetyl-L-ornithine amidohydrolase (MNXR437_i), EC 3.5.1.14, 3.5.1.16
   H2O + N(2)-acetyl-L-ornithine zwitterion <-> L-ornithinium(1+) + acetate  (intracellular)
   Genes: Nos7107_1967

6. L-glutamate:NAD+ oxidoreductase (deaminating) (MNXR32818_i), EC 1.4.1.2, 1.4.1.3, 1.4.1.4
   H2O + NAD(+) + L-glutamate <-> H(+) + NADH(2-) + NH4(+) + 2-oxoglutarate  (intracellular)
   Genes: Nos7107_3950 or Nos7107_1193

7. L-Glutamate:NADP+ oxidoreductase (deaminating) (MNXR33333_i), EC 1.4.1.13, 1.4.1.2, 1.4.1.3, 1.4.1.4
   H2O + NADP(+) + L-glutamate <-> H(+) + NH4(+) + 2-oxoglutarate + NADPH  (intracellular)
   Genes: Nos7107_3950 or Nos7107_1193

8. L-erythro-4-hydroxyglutamate:2-oxoglutarate aminotransferase (MNXR59766_i), EC 2.6.1.1, 2.6.1.23
   2-oxoglutarate + 4-hydroxy-L-glutamate(1-) <-> L-glutamate + D-4-hydroxy-2-oxoglutarate  (intracellular)
   Genes: Nos7107_1193

9. D-4-Hydroxy-2-oxoglutarate glyoxylate-lyase (MNXR56317_i), EC 4.1.1.3, 4.1.2.14, 4.1.3.16
   pyruvate + glyoxylate <-> D-4-hydroxy-2-oxoglutarate  (intracellular)
   Genes: Nos7107_1121

10. D-Aspartate:2-oxoglutarate aminotransferase (MNXR59767_i), EC 2.6.1.21
   4-hydroxy-L-glutamate(1-) + oxaloacetate <-> D-4-hydroxy-2-oxoglutarate + D-aspartate(1-)  (intracellular)
   Genes: Nos7107_1193

11. L-Glutamate:ammonia ligase (ADP-forming) (MNXR32767_i), EC 6.3.1.2
   H(+) + L-glutamine zwitterion + ADP + phosphate <-> NH4(+) + ATP + L-glutamate  (intracellular)
   Genes: Nos7107_3898 or Nos7107_0957 or Nos7107_1505

12. L-Glutamine amidohydrolase (MNXR32746_i), EC 1.4.1.13, 1.4.7.1, 3.5.1.2, 3.5.1.38, 4.3.3.6, 6.3.5.4, 6.3.5.5
   H2O + L-glutamine zwitterion <-> NH4(+) + L-glutamate  (intracellular)
   Genes: Nos7107_0957 or Nos7107_1505 or Nos7107_3898

13. (S)-1-pyrroline-5-carboxylate:NAD+ oxidoreductase (MNXR32068_i), EC 1.5.1.-, 1.5.1.12
   2 H2O + (S)-1-pyrroline-5-carboxylate + NAD(+) <-> H(+) + NADH(2-) + L-glutamate  (intracellular)
   Genes: Nos7107_2547

14. (S)-1-pyrroline-5-carboxylate:NADP+ oxidoreductase (MNXR32829_i), EC 1.5.1.12
   2 H2O + (S)-1-pyrroline-5-carboxylate + NADP(+) <-> H(+) + NADPH + L-glutamate  (intracellular)
   Genes: Nos7107_2547

15. acetyl-CoA:L-glutamate N-acetyltransferase (MNXR30582_i), EC 2.1.4.1, 2.3.1.1
   H(+) + CoA + N-acetyl-L-glutamate(2-) <-> acetyl-CoA(4-) + L-glutamate  (intracellular)
   Genes: Nos7107_0424 or Nos7107_1967

16. L-Glutamate 5-semialdehyde:NAD+ oxidoreductase (MNXR32297_i), EC 1.5.1.12
   H2O + L-glutamic 5-semialdehyde zwitterion + NAD(+) <-> 2 H(+) + NADH(2-) + L-glutamate  (intracellular)
   Genes: Nos7107_2547

17. ATP:L-glutamate 5-phosphotransferase (MNXR32778_i), EC 2.7.2.11
   ATP + L-glutamate <-> L-gamma-glutamyl phosphate(2-) + ADP  (intracellular)
   Genes: Nos7107_1204

18. L-glutamate-5-semialdehyde:NADP+ 5-oxidoreductase (phosphorylating) (MNXR2454_i), EC 1.2.1.41
   H(+) + L-gamma-glutamyl phosphate(2-) + NADPH <-> L-glutamic 5-semialdehyde zwitterion + NADP(+) + phosphate  (intracellular)
   Genes: Nos7107_0614 or Nos7107_2959

19. N-acetyl-L-glutamate-5-semialdehyde:NADP+ 5-oxidoreductase (phosphrylating) (MNXR571_i), EC 1.2.1.38
   H(+) + N-acetyl-L-gamma-glutamyl phosphate(3-) + NADPH <-> 2-acetamido-5-oxopentanoate + NADP(+) + phosphate  (intracellular)
   Genes: Nos7107_0449

20. L-Proline:NADP+ 5-oxidoreductase (MNXR55820_i), EC 1.5.1.2
   2 H(+) + (S)-1-pyrroline-5-carboxylate + NADPH <-> L-proline + NADP(+)  (intracellular)
   Genes: Nos7107_2099 or Nos7107_2547

21. trans-4-Hydroxy-L-proline:NADP+ 5-oxidoreductase (MNXR3012_i), EC 1.5.1.12, 1.5.1.2
   H(+) + H(+) + NADPH + 1-pyrroline-3-hydroxy-5-carboxylate <-> NADP(+) + trans-4-hydroxy-L-proline zwitterion  (intracellular)
   Genes: Nos7107_2099

22. trans-4-Hydroxy-L-proline:NAD+ 5-oxidoreductase (MNXR3011_i), EC 1.5.1.12, 1.5.1.2
   H(+) + H(+) + NADH(2-) + 1-pyrroline-3-hydroxy-5-carboxylate <-> NAD(+) + trans-4-hydroxy-L-proline zwitterion  (intracellular)
   Genes: Nos7107_2099

23. trans-4-Hydroxy-L-proline:(acceptor) oxidoreductase (MNXR59472_i), EC 1.5.-.-, 1.5.1.12, 1.5.99.8
   H(+) + FADH2 + 1-pyrroline-3-hydroxy-5-carboxylate <-> trans-4-hydroxy-L-proline zwitterion + FAD  (intracellular)
   Genes: Nos7107_2099

24. L-Proline:NAD+ 5-oxidoreductase (MNXR4062_i), EC 1.5.1.2, 1.5.99.8
   H(+) + H(+) + NADH(2-) + (S)-1-pyrroline-5-carboxylate <-> L-proline + NAD(+)  (intracellular)
   Genes: Nos7107_2099 or Nos7107_2547

25. L-1-Pyrroline-3-hydroxy-5-carboxylate:NAD+ oxidoreductase (MNXR26532_i), EC 1.5.1.-, 1.5.1.12
   2 H2O + NAD(+) + 1-pyrroline-3-hydroxy-5-carboxylate <-> H(+) + NADH(2-) + 4-hydroxy-L-glutamate(1-)  (intracellular)
   Genes: Nos7107_2547

26. L-1-Pyrroline-3-hydroxy-5-carboxylate:NADP+ oxidoreductase (MNXR26535_i), EC 1.5.1.12
   2 H2O + NADP(+) + 1-pyrroline-3-hydroxy-5-carboxylate <-> H(+) + 4-hydroxy-L-glutamate(1-) + NADPH  (intracellular)
   Genes: Nos7107_2547

27. L-erythro-4-Hydroxyglutamate:NAD+ oxidoreductase (MNXR54919_i), EC 1.5.1.12, 1.5.99.8
   H2O + L-4-hydroxyglutamate semialdehyde + NAD(+) <-> 2 H(+) + NADH(2-) + 4-hydroxy-L-glutamate(1-)  (intracellular)
   Genes: Nos7107_2547

28. L-proline:(acceptor) oxidoreductase (MNXR56693_i), EC 1.5.99.8
   H(+) + AH2 + (S)-1-pyrroline-5-carboxylate <-> L-proline + an oxidized electron acceptor  (intracellular)
   Genes: Nos7107_2547 or Nos7107_2099

29. Urea amidohydrolase (MNXR5297_i), EC 3.5.1.5
   2 H(+) + urea + H2O <-> CO(2) + 2 NH4(+)  (intracellular)
   Genes: Nos7107_1686 or Nos7107_1687 or Nos7107_1690

30. L-arginine carboxy-lyase (agmatine-forming) (MNXR778_i), EC 4.1.1.19
   H(+) + L-argininium(1+) <-> CO(2) + agmatinium(2+)  (intracellular)
   Genes: Nos7107_2316

31. Agmatine amidinohydrolase (MNXR558_i), EC 3.5.3.11
   H2O + agmatinium(2+) <-> urea + putrescine  (intracellular)
   Genes: Nos7107_0337

32. 4-Guanidinobutanamide amidohydrolase (MNXR55041_i), EC 3.5.1.4
   H2O + 4-guanidiniumylbutanamide(1+) <-> 4-guanidinobutanoic acid zwitterion + NH4(+)  (intracellular)
   Genes: Nos7107_0886

33. ATP:N-acetyl-L-glutamate 5-phosphotransferase (MNXR382_i), EC 2.7.2.8
   ATP + N-acetyl-L-glutamate(2-) <-> N-acetyl-L-gamma-glutamyl phosphate(3-) + ADP  (intracellular)
   Genes: Nos7107_1645

34. Creatinine amidohydrolase (MNXR6028_i), EC 3.5.2.10
   creatinine + H2O <-> creatine zwitterion  (intracellular)
   Genes: Nos7107_0393 or Nos7107_1980

Genes: Nos7107_1686, Nos7107_1687, Nos7107_1690, Nos7107_5049, Nos7107_3996, Nos7107_3950, Nos7107_1193, Nos7107_3898, Nos7107_0957, Nos7107_1505, Nos7107_2547, Nos7107_4707, Nos7107_0424, Nos7107_1967, Nos7107_1645, Nos7107_0449, Nos7107_2099, Nos7107_1121, Nos7107_0886, Nos7107_2316, Nos7107_0337, Nos7107_1204, Nos7107_0614, Nos7107_2959, Nos7107_0393, Nos7107_1980